Pathway: Carbon fixation pathways in prokaryotes - Burkholderia mallei NCTC 10229
KEGG pathway bml00720
Organism: Burkholderia mallei NCTC 10229 (Prokaryotes > Bacteria > Betaproteobacteria > Burkholderia)
The steps and any description are KEGG's general ones. This genome's genes are matched to them by orthology.
Class: Metabolism > Energy metabolism

Carbon fixation is an important pathway for autotrophs living in various environments. Plants and cyanobacteria fix CO2 as organic compounds using solar energy mainly by the reductive pentose phosphate cycle (also called Calvin cycle, Calvin-Benson cycle, or Calvin-Benson-Bassham cycle). There are, at least, five additional carbon fixation pathways known to exist in autotrophic bacteria and archaea, which differ in reducing compounds, energy source, and oxygen sensitivity of enzymes. (i) The reductive citric acid cycle (Arnon-Buchanan cycle) is found in microaerophiles and anaerobes, such as green sulfur bacteria. In one complete turn of this cycle, four molecules of CO2 are fixed by the enzymes that are sensitive to oxygen, resulting in the production of one molecule of oxaloacetate, which is itself an intermediate of the cycle. (ii) The reductive acetyl-CoA pathway (Wood-Ljungdahl pathway) is found in strictly anaerobic bacteria and archaea (Proteobacteria, Planctomycetes, Spirochaetes, and Euryarchaeota), some of which are methane-forming. A bifunctional enzyme, carbon monoxide dehydrogenase/acetyl-CoA synthase, catalyzes the reactions from CO2 to CO and from CO2 to a methyl group, and then to generate acetyl-CoA. (iii) The 3-hydroxypropionate bicycle is found in some green non-sulphur bacteria of the family Chloroflexaceae. In one complete turn of this bicycle, three molecules of bicarbonate are converted into one molecule of pyruvate. In addition, this bicycle provides the secondary benefit of useful intermediates for biosynthesis: acetyl-CoA, glyoxylate, and succinyl-CoA. (iv) The hydroxypropionate-hydroxybutyrate cycle is found in aerobic Crenarchaeota, Acidianus, Metallosphaera, and Sulfolobales. Some of the intermediates and the carboxylation reactions are the same as in the 3-hydroxypropionate bicycle. One complete turn of this cycle generates two molecules of acetyl-CoA, one of which is reutilized in the the cycle and the other is removed for cell material biosynthesis. (v) The dicarboxylate-hydroxybutyrate cycle was named after its intermediates: succinate (a kind of dicarboxylate) and hydroxybutyrate. This cycle has been found only in Ignicoccus hospitals, a strictly anaerobic hyperthermophilic archaea. Recent genome study suggests that this cycle may exist in Desulfurococcales (to which Ignicoccus belongs) and Thermoproteales (a taxon close to the origin of archaea). The first half of the cycle, from acetyl-CoA to succinate-CoA, corresponds to the reductive citric acid cycle and the latter half of the cycle, from succinate-CoA to two molecules of acetyl-CoA, corresponds to the hydroxypropionate-hydroxybutyrate cycle.

Reductive citrate cycle (Arnon-Buchanan cycle) (module M00173, partly present):
(1) Acetyl-CoA => Pyruvate. Reaction R01196 or R10866. No gene is listed for this step.
(2) Pyruvate => Phosphoenolpyruvate. ATP + Pyruvate + H2O <=> AMP + Phosphoenolpyruvate + Orthophosphate (R00199, EC 2.7.9.2). Catalysed by pyruvate, water dikinase: ppsA (BMA10229_A3277).
(3) Phosphoenolpyruvate => Oxaloacetate. Orthophosphate + Oxaloacetate <=> H2O + Phosphoenolpyruvate + CO2 (R00345, EC 4.1.1.31). Catalysed by phosphoenolpyruvate carboxylase: ppc (BMA10229_A2999).
(4) Oxaloacetate => (S)-Malate. (S)-Malate + NAD+ <=> Oxaloacetate + NADH + H+ (R00342, EC 1.1.1.37). Catalysed by malate dehydrogenase: mdh (BMA10229_1826).
(5) (S)-Malate <=> Fumarate. (S)-Malate <=> Fumarate + H2O (R01082, EC 4.2.1.2). Catalysed by fumarate hydratase, class I: BMA10229_1084; fumarate hydratase, class II: fumC (BMA10229_A0889).
(6) Fumarate <=> Succinate. Quinone + Succinate <=> Hydroquinone + Fumarate (R02164, EC 1.3.5.1). Catalysed by succinate dehydrogenase flavoprotein subunit: sdhA (BMA10229_1830); succinate dehydrogenase iron-sulfur subunit: sdhB-2 (BMA10229_1306), sdhB (BMA10229_1831); succinate dehydrogenase cytochrome b subunit: sdhC (BMA10229_1828); succinate dehydrogenase membrane anchor subunit: sdhD (BMA10229_1829).
(7) Succinate => Succinyl-CoA. ATP + Succinate + CoA <=> ADP + Orthophosphate + Succinyl-CoA (R00405, EC 6.2.1.5). Catalysed by succinyl-CoA synthetase alpha subunit: sucD (BMA10229_A2400); succinyl-CoA synthetase beta subunit: sucC (BMA10229_A2401).
(8) Succinyl-CoA => 2-Oxoglutarate. Reaction R01197. No gene is listed for this step.
(9) 2-Oxoglutarate => Isocitrate. Isocitrate + NADP+ <=> 2-Oxoglutarate + CO2 + NADPH + H+ (R00267, EC 1.1.1.42). Catalysed by isocitrate dehydrogenase: icd (BMA10229_A1015).
(10) Isocitrate => cis-Aconitate. Isocitrate <=> cis-Aconitate + H2O (R01900, EC 4.2.1.3). Catalysed by aconitate hydratase: acnA (BMA10229_1822).
(11) cis-Aconitate => Citrate. Citrate <=> cis-Aconitate + H2O (R01325, EC 4.2.1.3). Catalysed by aconitate hydratase: acnA.
(12) Citrate => (3S)-Citryl-CoA. Reaction R01322. No gene is listed for this step.
(13) (3S)-Citryl-CoA => Oxaloacetate + Acetyl-CoA. Reaction R00354. No gene is listed for this step.

Further reactions:
- Acetyl-CoA => Malonyl-CoA. ATP + Acetyl-CoA + HCO3- <=> ADP + Orthophosphate + Malonyl-CoA (R00742, EC 6.4.1.2). Catalysed by acetyl-CoA carboxylase, biotin carboxylase subunit: accC (BMA10229_A1282), accC (BMA10229_1180); acetyl-CoA carboxylase carboxyl transferase subunit alpha: accA (BMA10229_A3158); acetyl-CoA carboxylase carboxyl transferase subunit beta: accD (BMA10229_1860); acetyl-CoA carboxylase biotin carboxyl carrier protein: accB (BMA10229_A1281).
- Acetoacetyl-CoA => Acetyl-CoA. 2 Acetyl-CoA <=> CoA + Acetoacetyl-CoA (R00238, EC 2.3.1.9). Catalysed by acetyl-CoA C-acetyltransferase: BMA10229_A0091, phbA (BMA10229_A0086), BMA10229_A3378, BMA10229_A2010, BMA10229_A1823.
- 10-Formyltetrahydrofolate => 5,10-Methenyltetrahydrofolate. 5,10-Methenyltetrahydrofolate + H2O <=> 10-Formyltetrahydrofolate + H+ (R01655, EC 3.5.4.9). Catalysed by methylenetetrahydrofolate dehydrogenase (NADP+) / methenyltetrahydrofolate cyclohydrolase: folD (BMA10229_A3085).
- 5,10-Methenyltetrahydrofolate => 5,10-Methylenetetrahydrofolate. 5,10-Methylenetetrahydrofolate + NADP+ <=> 5,10-Methenyltetrahydrofolate + NADPH (R01220, EC 1.5.1.5). Catalysed by methylenetetrahydrofolate dehydrogenase (NADP+) / methenyltetrahydrofolate cyclohydrolase: folD.
- 5,10-Methylenetetrahydrofolate => 5-Methyltetrahydrofolate. 5-Methyltetrahydrofolate + NAD+ <=> 5,10-Methylenetetrahydrofolate + NADH + H+ (R07168, EC 1.5.1.54). Catalysed by methylenetetrahydrofolate reductase (NADH): metF (BMA10229_A1703).
- Acetate => Acetyl-CoA. ATP + Acetate + CoA <=> AMP + Diphosphate + Acetyl-CoA (R00235, EC 6.2.1.1). Catalysed by acetyl-CoA synthetase: acsA-2 (BMA10229_A0554), acsA-1 (BMA10229_1080).
